One subsystem of Path2Models BMID000000142479, a genome-scale metabolic model of Escherichia coli NA114: 25 reactions and 55 genes.
The model assigns no subsystems; reactions are grouped by the KEGG pathway of their KEGG reaction, so a group may be only a fragment of its pathway. Arrows are two-way because the pipeline did not curate directions.

1. Butanoyl-CoA:oxygen 2-oxidoreductase, EC 1.3.3.6, 1.3.8.1, 1.3.8.7, 1.3.99.-, 1.3.99.2, 1.3.99.3
   H(+) + crotonoyl-CoA(4-) + FADH2 <=> H(+) + butanoyl-CoA + FAD  (intracellular)
   Genes: ECNA114_0203

2. butanal:NAD+ oxidoreductase (CoA-acylating), EC 1.2.1.10, 1.2.1.57
   H(+) + NADH(2-) + butanoyl-CoA <=> butanal + CoA + NAD(+)  (intracellular)
   Genes: ECNA114_0334 or ECNA114_1411

3. R03544, EC 1.1.1.-
   H(+) + NADH(2-) + butanal <=> butan-1-ol + NAD(+)  (intracellular)

4. R03545, EC 1.1.1.-
   H(+) + butanal + NADPH <=> butan-1-ol + NADP(+)  (intracellular)

5. Succinate-semialdehyde:NADP+ oxidoreductase, EC 1.2.1.16, 1.2.1.79
   2 H(+) + succinate(2-) + NADPH <=> 4-oxobutanoate + H2O + NADP(+)  (intracellular)
   Genes: ECNA114_2692 or MetaCyc_GI9U_1633_MONOMER or MetaCyc_GI9U_2748_MONOMER

6. (S)-3-Hydroxybutanoyl-CoA:NADP+ oxidoreductase, EC 1.1.1.157, 1.1.1.35
   H(+) + acetoacetyl-CoA(4-) + NADPH <=> (S)-3-hydroxybutanoyl-CoA(4-) + NADP(+)  (intracellular)
   Genes: ECNA114_2432 or ECNA114_4155

7. (S)-3-Hydroxybutanoyl-CoA:NAD+ oxidoreductase, EC 1.1.1.157, 1.1.1.211, 1.1.1.35
   H(+) + NADH(2-) + acetoacetyl-CoA(4-) <=> (S)-3-hydroxybutanoyl-CoA(4-) + NAD(+)  (intracellular)
   Genes: ECNA114_2432 or ECNA114_4155

8. (S)-3-Hydroxybutanoyl-CoA hydro-lyase, EC 4.2.1.-, 4.2.1.116, 4.2.1.17, 4.2.1.55
   H2O + crotonoyl-CoA(4-) <=> (S)-3-hydroxybutanoyl-CoA(4-)  (intracellular)
   Genes: ECNA114_2432 or ECNA114_4155

9. (S)-3-Hydroxybutanoyl-CoA 3-epimerase, EC 5.1.2.3
   (R)-3-hydroxybutanoyl-CoA(4-) <=> (S)-3-hydroxybutanoyl-CoA(4-)  (intracellular)
   Genes: ECNA114_2432 or ECNA114_4155 or MetaCyc_GI9U_2476_MONOMER

10. Succinate-semialdehyde:NAD+ oxidoreductase, EC 1.2.1.16, 1.2.1.24
   2 H(+) + NADH(2-) + succinate(2-) <=> 4-oxobutanoate + H2O + NAD(+)  (intracellular)
   Genes: ECNA114_2692

11. Butanoyl-CoA:(acceptor) 2,3-oxidoreductase, EC 1.3.1.44, 1.3.8.1, 1.3.99.2
   H(+) + NADH(2-) + crotonoyl-CoA(4-) <=> butanoyl-CoA + NAD(+)  (intracellular)
   Genes: ECNA114_0203

12. Butanoyl-CoA:acetate CoA-transferase, EC 2.8.3.8
   acetyl-CoA(4-) + butyrate <=> butanoyl-CoA + acetate  (intracellular)
   Genes: ECNA114_2314 or ECNA114_2315

13. Butanoate:CoA ligase (AMP-forming), EC 6.2.1.2, 6.2.1.30
   diphosphate(3-) + AMP + butanoyl-CoA <=> CoA + ATP + butyrate  (intracellular)
   Genes: ECNA114_2314 or ECNA114_2315

14. butanal:NADP+ oxidoreductase (CoA-acylating), EC 1.2.1.10, 1.2.1.57
   H(+) + butanoyl-CoA + NADPH <=> butanal + CoA + NADP(+)  (intracellular)

15. (R)-Malate:NAD+ oxidoreductase (decarboxylating), EC 1.1.1.83
   (R)-malate(2-) + NAD(+) <=> NADH(2-) + CO(2) + pyruvate  (intracellular)
   Genes: MetaCyc_GI9U_1879_MONOMER

16. L-glutamate 1-carboxy-lyase (4-aminobutanoate-forming), EC 4.1.1.15, 4.1.1.19
   H(+) + L-glutamate <=> CO(2) + 4-aminobutanoate  (intracellular)
   Genes: ECNA114_3664 or MetaCyc_GI9U_3750_MONOMER

17. 4-aminobutanoate:2-oxoglutarate aminotransferase, EC 2.6.1.19
   4-oxobutanoate + L-glutamate <=> 4-aminobutanoate + 2-oxoglutarate  (intracellular)
   Genes: ECNA114_2693 or MetaCyc_GI9U_2749_MONOMER

18. 4-aminobutyrate transaminase (pyruvate dependent), EC 2.6.1.-, 2.6.1.96
   4-oxobutanoate + L-alanine zwitterion <=> 4-aminobutanoate + pyruvate  (intracellular)
   Genes: ECNA114_2693

19. pyruvate:pyruvate acetaldehydetransferase (decarboxylating), EC 2.2.1.6, 4.1.3.18
   H(+) + 2 pyruvate <=> CO(2) + 2-acetyllactate  (intracellular)
   Genes: ECNA114_0071 or ECNA114_0072 or ECNA114_3825 or ECNA114_3826 or ECNA114_3908 or ECNA114_3909 or MetaCyc_GI9U_71_MONOMER or MetaCyc_GI9U_72_MONOMER or MetaCyc_GI9U_3913_MONOMER or MetaCyc_GI9U_3914_MONOMER or MetaCyc_GI9U_4003_MONOMER or MetaCyc_GI9U_4004_MONOMER

20. pyruvate:ferredoxin 2-oxidoreductase (CoA-acetylating), EC 1.2.7.-, 1.2.7.1
   H(+) + CO(2) + reduced ferredoxin + acetyl-CoA(4-) <=> CoA + oxidized ferredoxin + pyruvate  (intracellular)
   Genes: ECNA114_0106 or ECNA114_0107 or ECNA114_0108 or ECNA114_0765 or ECNA114_0935 or ECNA114_4091 or ECNA114_4219 or ECNA114_4345 or ECNA114_1540

21. Acetyl-CoA:formate C-acetyltransferase, EC 1.97.1.4, 2.3.1.54
   CoA + pyruvate <=> acetyl-CoA(4-) + formate  (intracellular)
   Genes: ECNA114_0765 or ECNA114_0935 or ECNA114_4091 or ECNA114_4345 or ECNA114_0106 or ECNA114_0107 or ECNA114_0108 or ECNA114_4219 or MetaCyc_GI9U_783_MONOMER or MetaCyc_GI9U_955_MONOMER or MetaCyc_GI9U_2704_MONOMER or MetaCyc_GI9U_4193_MONOMER or MetaCyc_GI9U_4453_MONOMER

22. Acetyl-CoA:acetyl-CoA C-acetyltransferase, EC 2.3.1.16, 2.3.1.9
   CoA + acetoacetyl-CoA(4-) <=> 2 acetyl-CoA(4-)  (intracellular)
   Genes: ECNA114_2317 or ECNA114_2904

23. (R)-3-Hydroxybutanoate:NAD+ oxidoreductase, EC 1.1.1.30
   (R)-3-hydroxybutanoate + NAD(+) <=> H(+) + NADH(2-) + acetoacetate  (intracellular)
   Genes: MetaCyc_GI9U_2831_MONOMER

24. Succinate:ubiquinone oxidoreductase, EC 1.3.5.1
   succinate(2-) + Ubiquinone <=> Ubiquinol + fumarate(2-)  (intracellular)
   Genes: ECNA114_0657 or ECNA114_0658 or ECNA114_0659 or ECNA114_0660 or ECNA114_4371 or ECNA114_4372 or ECNA114_4373 or ECNA114_4374

25. (3R)-3-Hydroxybutanoyl-CoA hydro-lyase, EC 1.1.1.36, 4.2.1.55
   H2O + crotonoyl-CoA(4-) <=> (R)-3-hydroxybutanoyl-CoA(4-)  (intracellular)
   Genes: MetaCyc_GI9U_4315_MONOMER or MetaCyc_GI9U_4538_MONOMER

Subsystem: Butanoate metabolism